AGORA2 Lactobacillus paracasei subsp paracasei Lpp226: Respiration
Organism: Lactobacillus paracasei subsp paracasei Lpp226
14 reactions and 20 genes.
Reactions are grouped by the subsystem they have in other AGORA2 strains.

- ADP [cytoplasm] + 4 proton [extracellular] + hydrogenphosphate [cytoplasm] => ATP [cytoplasm] + Water [cytoplasm] + 3 proton [cytoplasm]. ATP synthase (four protons for one ATP) (EC 3.6.3.14), encoded by unknown gene and LPP226_RS10490 and LPP226_RS10485 and unknown gene and (WP_003564973.1 or LPP226_RS09425) and unknown genes and LPP226_RS09430 and unknown gene.
- 2 proton [cytoplasm] + 0.5 O2 [cytoplasm] + Ubiquinol-8 [cytoplasm] => Water [cytoplasm] + 2 proton [extracellular] + Ubiquinone-8 [cytoplasm]. cytochrome oxidase bd (ubiquinol-8: 2 protons) (EC 1.10.3.14), encoded by 1256226.3.2632.peg or 1256226.3.2633_17.peg or 1256226.3.2821_19.peg or 1256226.3.2822_17.peg.
- 2 Fe2+ + proton + Nicotinamide adenine dinucleotide <=> 2 Fe3+ + Nicotinamide adenine dinucleotide - reduced in the cytoplasm. Fe2 NAD oxidoreductase, encoded by LPP226_RS11835.
- proton + Nicotinamide adenine dinucleotide - reduced + Riboflavin => Nicotinamide adenine dinucleotide + Reduced riboflavin in the cytoplasm. flavin reductase (NAD) (EC 1.5.1.36, 1.5.1.41), encoded by LPP226_RS04970.
- Reduced ferredoxin + Nicotinamide adenine dinucleotide phosphate <=> Oxidized ferredoxin + proton + Nicotinamide adenine dinucleotide phosphate - reduced in the cytoplasm. ferredoxin oxidoreductase (EC 1.18.1.2), encoded by WP_016370827.1.
- Hydrogen [cytoplasm] + 2 proton [cytoplasm] + Ubiquinone-8 [cytoplasm] => 2 proton [extracellular] + Ubiquinol-8 [cytoplasm]. hydrogenase (ubiquinone-8: 2 protons) (EC 1.12.99.6), encoded by unknown genes and (WP_032790099.1 or WP_003568469.1 or LPP226_RS0114720 or LPP226_RS0114870).
- proton + Nicotinamide adenine dinucleotide - reduced + Ubiquinone-8 => Nicotinamide adenine dinucleotide + Ubiquinol-8 in the cytoplasm. NADH dehydrogenase (ubiquinone-8 ) (EC 1.6.5.3), encoded by WP_003567189.1.
- 4.5 proton [cytoplasm] + Nicotinamide adenine dinucleotide - reduced [cytoplasm] + Ubiquinone-8 [cytoplasm] => 3.5 proton [extracellular] + Nicotinamide adenine dinucleotide [cytoplasm] + Ubiquinol-8 [cytoplasm]. NADH dehydrogenase (ubiquinone-8 & 3.5 protons) (EC 1.6.5.3), encoded by WP_003584805.1.
- 2-Demethylmenaquinone 8 [cytoplasm] + 3.8 proton [cytoplasm] + Nicotinamide adenine dinucleotide - reduced [cytoplasm] => 2-Demethylmenaquinol 8 [cytoplasm] + 2.8 proton [extracellular] + Nicotinamide adenine dinucleotide [cytoplasm]. NADH dehydrogenase (demethylmenaquinone-8 & 2.8 protons) (EC 1.6.5.3), encoded by WP_003584805.1.
- 2-Demethylmenaquinone 8 + proton + Nicotinamide adenine dinucleotide - reduced => 2-Demethylmenaquinol 8 + Nicotinamide adenine dinucleotide in the cytoplasm. NADH dehydrogenase (demethylmenaquinone-8 & 0 protons) (EC 1.6.5.3), encoded by WP_003567189.1.
- Glycerol 3-phosphate + Chinone <=> Dihydroxyacetone phosphate + Hydroquinone in the cytoplasm. sn-glycerol 3-phosphate:quinone oxidoreductase, encoded by WP_003569144.1 or WP_016388820.1.
- 2 proton [cytoplasm] + Menaquinol 8 [cytoplasm] + 0.5 O2 [cytoplasm] => Water [cytoplasm] + 2 proton [extracellular] + Menaquinone 8 [cytoplasm]. cytochrome oxidase bd (menaquinol-8: 2 protons) (EC 1.10.3.12), encoded by 1256226.3.2632.peg or 1256226.3.2633_17.peg or 1256226.3.2821_19.peg or 1256226.3.2822_17.peg.
- proton + Menaquinone 8 + Nicotinamide adenine dinucleotide - reduced => Menaquinol 8 + Nicotinamide adenine dinucleotide in the cytoplasm. NADH dehydrogenase (menaquinone-8 & 0 protons) (EC 1.6.5.3), encoded by WP_003567189.1.
- 3 proton [cytoplasm] + Menaquinone 8 [cytoplasm] + Nicotinamide adenine dinucleotide - reduced [cytoplasm] => 2 proton [extracellular] + Menaquinol 8 [cytoplasm] + Nicotinamide adenine dinucleotide [cytoplasm]. NADH dehydrogenase (menaquinone-8 & 2 protons) (EC 1.6.5.3), encoded by WP_003584805.1.

Genes: LPP226_RS10490, LPP226_RS10485, WP_003564973.1, LPP226_RS09425, LPP226_RS09430, 1256226.3.2632.peg, 1256226.3.2633_17.peg, 1256226.3.2821_19.peg, 1256226.3.2822_17.peg, LPP226_RS11835, LPP226_RS04970, WP_016370827.1, WP_032790099.1, WP_003568469.1, LPP226_RS0114720, LPP226_RS0114870, WP_003567189.1, WP_003584805.1, WP_003569144.1, WP_016388820.1